One subsystem of AGORA2 Salmonella enterica subsp enterica serovar Enteritidis str CDC 2010K 1566, a genome-scale metabolic model of Salmonella enterica subsp enterica serovar Enteritidis str CDC 2010K 1566, version 2.01: 24 reactions and 33 genes.

reaction | equation | compartment | EC | gene rule | PMID
aldehyde dehydrogenase (aminoacetaldehyde, nad[c]) | Aminoacetaldehyde + H2O + NAD+ <=> Glycine + 2 H+ + NADH | cytosol | 1.2.1.3 | SEEE1566_RS41130 | -
2-Oxogluterate synthase | CO2 + NADH + Succinyl-CoA => 2-Oxoglutarate + CoA + NAD+ | cytosol | 1.2.4.2, 1.8.1.4, 2.3.1.61 | SEEE1566_RS31185 or SEEE1566_RS31190 | -
alcohol dehydrogenase (glycerol) | D-Glyceraldehyde + H+ + NADH <=> Glycerol + NAD+ | cytosol | 1.1.1.1 | SEEE1566_RS33215 or SEEE1566_RS31800 or SEEE1566_RS34220 | -
Lactaldehyde Dehydrogenase | H2O + (S)-lactaldehyde + NAD+ => 2 H+ + L-lactate + NADH | cytosol | 1.2.1.22 | SEEE1566_RS27835 or SEEE1566_RS26015 | -
L-Lactate dehydrogenase, irreversible | 2 Ferricytochrome c + L-lactate => 2 Ferrocytochrome C + 2 H+ + Pyruvate | cytosol | - | SEEE1566_RS42230 | -
D-Lactate Dehydrogenase | D-lactate + NAD+ <=> H+ + NADH + Pyruvate | cytosol | 1.1.1.28 | SEEE1566_RS45530 or SEEE1566_RS33620 | -
pyruvate formate lyase | CoA + Pyruvate => Acetyl-CoA + Formate | cytosol | 2.3.1.54 | (SEEE1566_RS36215 or SEEE1566_RS24775 or SEEE1566_RS36655 or SEEE1566_RS26375) or (SEEE1566_RS36650 or SEEE1566_RS26380 or SEEE1566_RS36225) | -
acetaldehyde dehydrogenase (acetylating) | Acetaldehyde + CoA + NAD+ <=> Acetyl-CoA + H+ + NADH | cytosol | 1.2.1.10 | SEEE1566_RS34220 or SEEE1566_RS37520 | -
Acetyl-CoA:carbon-dioxide ligase (ADP-forming) | Acetyl-CoA + Carboxybiotin-carboxyl-carrier protein => Holocarboxylase (biotin covalent bound to Lys residue of apoC) + Malonyl-CoA | cytosol | 6.4.1.2 | SEEE1566_RS38670 and SEEE1566_RS27500 | -
Pyruvate-flavodoxin oxidoreductase (EC 1.2.7.-) | Acetyl-CoA + CO2 + Reduced ferredoxin <=> CoA + Oxidized ferredoxin + H+ + Pyruvate | cytosol | 1.2.7.1 | SEEE1566_RS33635 | -
pyruvate oxidase | H2O + Pyruvate + Ubiquinone-8 => Acetate + CO2 + Ubiquinol-8 | cytosol | 1.2.2.2 | SEEE1566_RS36385 | -
acetate kinase | Acetate + ATP <=> Acetyl phosphate + ADP | cytosol | 2.7.2.1 | SEEE1566_RS24780 or SEEE1566_RS27350 | -
acylphosphatase (2) | Acetyl phosphate + H2O => Acetate + H+ + phosphate | cytosol | 3.6.1.7 | SEEE1566_RS35875 | -
phosphotransacetylase | Acetyl-CoA + phosphate <=> Acetyl phosphate + CoA | cytosol | 2.3.1.8 | SEEE1566_RS27355 | -
pyruvate decarboxylase | H+ + Pyruvate => Acetaldehyde + CO2 | cytosol | 4.1.1.1 | SEEE1566_RS27720 | -
L-Lactate dehydrogenase (ubiquinone) | L-lactate + Ubiquinone-8 => Pyruvate + Ubiquinol-8 | cytosol | 1.1.2.3 | SEEE1566_RS42230 | -
L-Lactate dehydrogenase (menaquinone) | L-lactate + Menaquinone 8 => Menaquinol 8 + Pyruvate | cytosol | 1.1.2.3 | SEEE1566_RS42230 | -
Malic Enzyme (NADP) | L-malate + NADP+ => CO2 + NADPH + Pyruvate | cytosol | 1.1.1.40 | SEEE1566_RS37560 | -
Methylglyoxal Synthase | Dihydroxyacetone phosphate => methylglyoxal + phosphate | cytosol | 4.2.3.3 | SEEE1566_RS35910 | -
Lactoylglutathione Lyase | Reduced glutathione + methylglyoxal => (R)-S-lactoylglutathionate(1-) | cytosol | 4.4.1.5 | SEEE1566_RS43015 | -
Hydroxyacylglutathione Hydrolase | H2O + (R)-S-lactoylglutathionate(1-) => Reduced glutathione + H+ + D-lactate | cytosol | 3.1.2.6 | SEEE1566_RS29040 | -
D-Lactate dehydrogenase irreversible | 2 Ferricytochrome c + D-lactate => 2 Ferrocytochrome C + 2 H+ + Pyruvate | cytosol | 1.1.2.4, 1.1.2.5 | SEEE1566_RS45530 or SEEE1566_RS33620 | -
D-lactate dehydrogenase | D-lactate + Ubiquinone-8 => Pyruvate + Ubiquinol-8 | cytosol | 1.1.2.4 | SEEE1566_RS33620 or SEEE1566_RS45530 | -
phosphoenolpyruvate carboxylase, reversible | H+ + Oxaloacetate + phosphate <=> CO2 + H2O + Phosphoenolpyruvate | cytosol | 4.1.1.31 | SEEE1566_RS26400 | -

Subsystem: Pyruvate metabolism